One subsystem of 37330.24 (emmamglass/ProbioticsAndWomensHealth), a genome-scale metabolic model of Nocardia nova: 3 reactions and 35 genes.
The model file names no subsystems; reactions are grouped by the subsystem or pathway that their identifiers have in BiGG, VMH, KEGG or MetaCyc, so a group may be only a fragment of its pathway.
Gene identifiers with a prefix, such as pbor:BSF38_01904, appear to be sequence matches in KEGG and can belong to other species.

reaction | equation | compartment | EC | gene rule | PMID
rxn11894 | 9-cis-Retinol + NADP ⇌ 9-cis-Retinal + NADPH + H+ | cytosol | 1.1.1.- | pbor:BSF38_01904 or pdh:B9T62_23125 or msq:BKP64_14335 or mad:HP15_3924 or echi:FKX85_16765 or ccx:COCOR_00754 or atm:ANT_25440 | -
Retinol: Nadp+ Oxidoreductase | Retinol + NADP ⇌ Retinal + NADPH + H+ | cytosol | 1.1.1.-, 1.1.1.300 | pbor:BSF38_01904 or pdh:B9T62_23125 or msq:BKP64_14335 or mad:HP15_3924 or echi:FKX85_16765 or ccx:COCOR_00754 or atm:ANT_25440 | -
Retinol Dehydrogenase | NAD + Retinol ⇌ NADH + H+ + Retinal | cytosol | 1.1.1.1, 1.1.1.105 | roh:FIU89_04815 or sacd:HS1genome_1845 or atu:Atu1595 or nno:NONO_c32670 or rop:ROP_33600 or nfa:NFA_35620 or nno:NONO_c20190 or nfa:NFA_38820 or nno:NONO_c14340 or nno:NONO_c18250 or dalk:DSCA_16220 or dsy:DSY3044 or nno:NONO_c61490 or lpl:lp_0082 or rha:RHA1_ro11170 or nno:NONO_c31650 or fal:FRAAL5274 or lbi:LEPBI_I3293 or msm:MSMEG_6616 or sai:Saci_2126 or scl:sce0475 or paru:CYR75_05220 or svl:Strvi_4446 or fri:FraEuI1c_4356 or fal:FRAAL2487 or rxy:Rxyl_2457 or bpe:BP0777 or lil:LA_0325 | -

Genes: pbor:BSF38_01904, pdh:B9T62_23125, msq:BKP64_14335, mad:HP15_3924, echi:FKX85_16765, ccx:COCOR_00754, atm:ANT_25440, roh:FIU89_04815, sacd:HS1genome_1845, atu:Atu1595, nno:NONO_c32670, rop:ROP_33600, nfa:NFA_35620, nno:NONO_c20190, nfa:NFA_38820, nno:NONO_c14340, nno:NONO_c18250, dalk:DSCA_16220, dsy:DSY3044, nno:NONO_c61490, lpl:lp_0082, rha:RHA1_ro11170, nno:NONO_c31650, fal:FRAAL5274, lbi:LEPBI_I3293, msm:MSMEG_6616, sai:Saci_2126, scl:sce0475, paru:CYR75_05220, svl:Strvi_4446, fri:FraEuI1c_4356, fal:FRAAL2487, rxy:Rxyl_2457, bpe:BP0777, lil:LA_0325

Subsystem: Retinol metabolism